Cardiolipin Biosynthesis CL(15:0/15:1(11Z)/16:1(9Z)/18:0) (PW011548)

Organism: Saccharomyces cerevisiae S288C
Source: YMDB

Proteins:
Probable 1-acyl-sn-glycerol-3-phosphate acyltransferase (SLC1, YDL052C, P33333); Glycerol-3-phosphate O-acyltransferase 1 (GPT1, YBL011W, P32784); Glycerol-3-phosphate O-acyltransferase 2 (GPT2, YKR067W, P36148); Lysophospholipid acyltransferase (ALE1, YOR175C, Q08548); CDP-diacylglycerol--glycerol-3-phosphate 3-phosphatidyltransferase (PGS1, YCL004W, P25578); Phosphatidate cytidylyltransferase (CDS1, YBR029C, P38221); Cardiolipin synthase (CRD1, YDL142C, Q07560); Lipase 5 (TGL5, YOR081C, Q12043); Lipase 4 (TGL4, YKR089C, P36165); Phosphatidylglycerophosphatase GEP4, mitochondrial (GEP4, YHR100C, P38812); Taz1p (N1NWI7); Cld1p (N1P9W4); Mitochondrial distribution and morphology protein 35 (MDM35, YKL053C-A, O60200); Mitochondrial distribution and morphology protein 10 (MDM10, YAL010C, P18409); Maintenance of mitochondrial morphology protein 1 (MMM1, YLL006W, P41800); Mitochondrial distribution and morphology protein 34 (MDM34, YGL219C, P53083); Phosphatidate cytidylyltransferase, mitochondrial (TAM41, YGR046W, P53230); Protein UPS1, mitochondrial (UPS1, YLR193C, Q05776); Lysophosphatidic acid:oleoyl-CoA acyltransferase 1 (LOA1, YPR139C, Q06508); Mitochondrial distribution and morphology protein 12 (MDM12, YOL009C, Q92328)

Metabolites:
Coenzyme A; Glycerol 3-phosphate; Pyrophosphate; LPA(16:0/0:0); Cytidine triphosphate; Palmityl-CoA; Dihydroxyacetone phosphate; Cytidine monophosphate; NADPH; NADP; hexadec-2-enoyl-CoA; palmitoyl-CoA; hydron; water; phosphate; PA(16:0/16:1(9Z)); CL(15:0/15:1(11Z)/16:1(9Z)/18:0); 1-MLCL(0:0/16:0/16:0/16:0); 2-MLCL(16:0/16:0/16:0/0:0); CDP-DG(15:0/15:1(11Z)); CDP-DG(16:1(9Z)/18:0); PA(15:0/15:1(11Z)); PGP(15:0/15:1(11Z)); PG(15:0/15:1(11Z)); Glycerone phosphate

Reactions of these enzymes among the pathway's metabolites:
1. PA(15:0/15:1(11Z)) + Hydrogen Ion + Cytidine triphosphate => Pyrophosphate + CDP-DG(15:0/15:1(11Z)); enzyme: Phosphatidate cytidylyltransferase (CDS1), Phosphatidate cytidylyltransferase, mitochondrial (TAM41)
2. CDP-DG(15:0/15:1(11Z)) + Glycerol 3-phosphate => PGP(15:0/15:1(11Z)) + Hydrogen Ion + Cytidine monophosphate; enzyme: CDP-diacylglycerol--glycerol-3-phosphate 3-phosphatidyltransferase (PGS1)
3. PGP(15:0/15:1(11Z)) + Water => Phosphate + PG(15:0/15:1(11Z)); enzyme: Phosphatidylglycerophosphatase GEP4, mitochondrial (GEP4)
4. PG(15:0/15:1(11Z)) + CDP-DG(16:1(9Z)/18:0) => Cytidine monophosphate + Hydrogen Ion + CL(15:0/15:1(11Z)/16:1(9Z)/18:0); enzyme: Cardiolipin synthase (CRD1)
5. CL(15:0/15:1(11Z)/16:1(9Z)/18:0) => 1-MLCL(0:0/16:0/16:0/16:0); enzyme: Cld1p (N1P9W4)
6. 2-MLCL(16:0/16:0/16:0/0:0) => CL(15:0/15:1(11Z)/16:1(9Z)/18:0); enzyme: Taz1p (N1NWI7)